Porphyromonas_gingivalis_W83_SEED_model (yw595/SEED): genome-scale metabolic model of Porphyromonas gingivalis W83
File Seed242619.1.xml in the GitHub repository yw595/SEED.

The model has 797 reactions, 881 metabolites and 407 genes. Metabolites by compartment: cytosol 790, extracellular 91.

Subsystems (reactions, genes):
- Reactions with no subsystem: 417, 111
- Exchange and demand reactions: 46, 0
- Coenzyme B12 biosynthesis: 25, 11
- Fatty Acid Biosynthesis FASII: 23, 5
- pyrimidine conversions: 22, 12
- Purine conversions: 22, 12
- Folate Biosynthesis: 17, 10
- De Novo Purine Biosynthesis: 11, 10
- Coenzyme A Biosynthesis: 10, 8
- NAD and NADP cofactor biosynthesis global: 9, 8
- Mevalonate Branch of Isoprenoid Biosynthesis: 9, 7
- KDO2-Lipid A biosynthesis: 8, 8
- Riboflavin, FMN and FAD metabolism: 8, 5
- Common Pathway For Synthesis of Aromatic Compounds (DAHP synthase to chorismate): 7, 7
- Glycolysis and Gluconeogenesis: 6, 6
- Pyridoxin (Vitamin B6) Biosynthesis: 6, 5
- Cobalamin synthesis: 6, 7
- Thiamin biosynthesis: 6, 4
- Menaquinone and Phylloquinone Biosynthesis: 6, 6
- TCA Cycle: 5, 10
- Acetyl-CoA fermentation to Butyrate: 4, 4
- Pentose phosphate pathway: 4, 3
- dTDP-rhamnose synthesis: 4, 4
- Pterin biosynthesis: 4, 1
- Glutamine, Glutamate, Aspartate and Asparagine Biosynthesis: 4, 4
- Biotin biosynthesis: 4, 5
- Histidine Degradation: 4, 4
- Pyruvate metabolism I: anaplerotic reactions, PEP: 4, 4
- Formaldehyde assimilation: Ribulose monophosphate pathway: 4, 3
- MLST: 4, 3
- Lysine Biosynthesis DAP Pathway: 4, 4
- Isoleucine degradation: 3, 3
- Lactose and Galactose Uptake and Utilization: 3, 3
- Deoxyribose and Deoxynucleoside Catabolism: 3, 3
- Polyamine Metabolism: 3, 3
- Isoprenoid Biosynthesis: 3, 2
- Serine Biosynthesis: 3, 3
- Glycine cleavage system: 3, 4
- Methionine Biosynthesis: 3, 3
- Propionyl-CoA to Succinyl-CoA Module: 3, 4
- Macromolecule biosynthesis: 3, 97
- Threonine degradation: 2, 2
- Threonine and Homoserine Biosynthesis: 2, 2
- Valine degradation: 2, 2
- Carotenoids: 2, 1
- Lysine degradation: 2, 3
- Arginine and Ornithine Degradation: 2, 2
- Glycolate, glyoxylate interconversions: 2, 1
- Leucine Degradation and HMG-CoA Metabolism: 2, 3
- One-carbon metabolism by tetrahydropterines: 2, 2
- LOS core oligosaccharide biosynthesis: 2, 1
- Glycerol and Glycerol-3-phosphate Uptake and Utilization: 2, 1
- Heme and Siroheme Biosynthesis: 2, 2
- Fermentations: Mixed acid: 1, 1
- CMP-N-acetylneuraminate Biosynthesis: 1, 1
- Teichoic and lipoteichoic acids biosynthesis: 1, 1
- Chitin and N-acetylglucosamine utilization: 1, 1
- Pyruvate Alanine Serine Interconversions: 1, 1
- Alanine biosynthesis: 1, 1
- n-Phenylalkanoic acid degradation: 1, 2
- Sialic Acid Metabolism: 1, 1
- Methicillin resistance in Staphylococci: 1, 1
- Butanol Biosynthesis: 1, 1
- D-ribose utilization: 1, 1
- Siderophore enterobactin biosynthesis and ferric enterbactin transport: 1, 1
- Colanic acid biosynthesis: 1, 1
- Nudix proteins (nucleoside triphosphate hydrolases): 1, 2
- Mannose Metabolism: 1, 1
- Threonine anaerobic catabolism gene cluster: 1, 1
- N-linked Glycosylation in Bacteria: 1, 1
- Methylglyoxal Metabolism: 1, 1
- Fructooligosaccharides(FOS) and Raffinose Utilization: 1, 1
- Glycerolipid and Glycerophospholipid Metabolism in Bacteria: 1, 1
- Proline, 4-hydroxyproline uptake and utilization: 1, 1
- Ubiquinone Biosynthesis: 1, 1
- Aromatic amino acid degradation: 1, 1
- Calvin-Benson cycle: 1, 1
- Serine-glyoxylate cycle: 1, 2
- Propanediol utilization: 1, 1
- Pyruvate:ferredoxin oxidoreductase: 1, 1
- Glu-tRNA(Gln) transamidation: 1, 1
- Chorismate Synthesis: 1, 1
- tRNA modification Archaea Henri: 1, 1

Biomass reaction Biomass: 34.7965 H2O + 40.1701 ATP + 0.00556904 NAD + 0.00556904 NADP + 0.00556904 CoA + 0.00556904 FAD + 0.00556904 Pyridoxal phosphate + 0.00556904 S-Adenosyl-L-methionine + 0.256013 L-Glutamate + 0.00556904 Mn2+ + 0.595803 Glycine + 0.00556904 Zn2+ + 0.500058 L-Alanine + 0.209101 GTP + 0.333546 L-Lysine + 0.234679 L-Aspartate + 0.00556904 Sulfate + 0.288275 L-Arginine + 0.129877 CTP + 0.256013 L-Glutamine + 0.209702 L-Serine + 0.00556904 Cu2+ + 0.149341 L-Methionine + 0.140267 UTP + 0.00556904 Ca2+ + 0.0551573 L-Tryptophan + 0.180562 L-Phenylalanine + 0.134251 L-Tyrosine + 0.0889802 L-Cysteine + 0.00556904 Cl- + 0.438657 L-Leucine + 0.0121493 dATP + 0.0926226 L-Histidine + 0.215426 L-Proline + 0.234679 L-Asparagine + 0.00556904 Co2+ + 0.411598 L-Valine + 0.246647 L-Threonine + 0.00556904 Calomide + 0.00556904 K+ + 0.00556904 Riboflavin + 0.0113448 dGTP + 0.00556904 Mg_Mg + 0.00556904 Spermidine + 0.282551 L-Isoleucine + 0.0113448 dCTP + 0.0121493 TTP + 0.0290879 Bactoprenyl diphosphate + 0.00556904 Fe2+ + 0.00556904 fe3 + 0.00556904 ACP + 0.00556904 2-Demethylmenaquinone 8 + 0.0290879 core oligosaccharide lipid A + 0.00556904 Menaquinone 8 + 0.0143985 phosphatidylethanolamine dioctadecanoyl + 0.0290879 Peptidoglycan polymer (n subunits) + 0.0143985 Diisoheptadecanoylphosphatidylethanolamine + 0.0143985 Dianteisoheptadecanoylphosphatidylethanolamine + 0.0143985 Stearoylcardiolipin (B. subtilis) + 0.0143985 Isoheptadecanoylcardiolipin (B. subtilis) + 0.0143985 Anteisoheptadecanoylcardiolipin (B. subtilis) + Protein biosynthesis + DNA replication + RNA transcription => 40 ADP + 39.9944 Phosphate + 0.602395 PPi + 40 H+ + 0.00556904 Dimethylbenzimidazole + 0.00556904 Cobinamide + Biomass + 0.00556904 apo-ACP + 0.0290879 Peptidoglycan polymer (n-1 subunits)